# Cardiolipin Biosynthesis CL(8:0/16:0/a-17:0/23:0) (SMP0314231)

Organism: Mus musculus
Category: Metabolite Pathway / Metabolic

## Reactions among these elements
1. Dihydroxyacetone phosphate + NADH => Glycerol 3-phosphate + NAD; catalysed by Glycerol-3-phosphate dehydrogenase [NAD(+)], cytoplasmic (Gpd1)
2. Octanoyl-CoA + Glycerol 3-phosphate => Coenzyme A + LysoPA(8:0/0:0); catalysed by Glycerol-3-phosphate acyltransferase (Gpam)

## Proteins
Glycerol-3-phosphate dehydrogenase [NAD(+)], cytoplasmic (Gpd1, P13707); Glycerol-3-phosphate dehydrogenase [NAD(+)], cytoplasmic (Gpd1, Q5DTS5); 1-Acyl-sn-glycerol-3-phosphate acyltransferase epsilon (Agpat5, Q9D1E8); 1-acyl-sn-glycerol-3-phosphate acyltransferase epsilon (Agpat5, Q8CGN6); Phosphatidate cytidylyltransferase 2 (Cds2, Q99L43); Phosphatidate cytidylyltransferase 2 (Cds2, Q6NSU1); CDP-diacylglycerol--glycerol-3-phosphate 3-phosphatidyltransferase, mitochondrial (Pgs1, Q8BHF7); CDP-diacylglycerol--glycerol-3-phosphate 3-phosphatidyltransferase, mitochondrial (Pgs1, Q8R4R7); Phosphatidylglycerophosphatase and protein-tyrosine phosphatase 1 (Ptpmt1, Q66GT5); Phosphatidylglycerophosphatase and protein-tyrosine phosphatase 1 (Ptpmt1, Q9D622); Glycerol-3-phosphate acyltransferase; Cardiolipin synthase

## Genes in the diagram
Gpam, Crls1

## Metabolites
Coenzyme A; Cytidine monophosphate; Cytidine triphosphate; Dihydroxyacetone phosphate; Glycerol 3-phosphate; Hydrogen Ion; LysoPA(8:0/0:0); NAD; NADH; Octanoyl-CoA; PA(8:0/16:0); PG(16:0/16:0); Phosphate; Pyrophosphate; Water

## Summary
Cardiolipin (CL) is an important component of the inner mitochondrial membrane where it constitutes about 20% of the total lipid composition. It is essential for the optimal function of numerous enzymes that are involved in mitochondrial energy metabolism (Wikipedia). Cardiolipin biosynthesis occurs mainly in the mitochondria, but there also exists an alternative synthesis route for CDP-diacylglycerol that takes place in the endoplasmic reticulum. This second route may supplement this pathway. All membrane-localized enzymes are coloured dark green in the image. First, dihydroxyacetone phosphate (or glycerone phosphate) from glycolysis is used by the cytosolic enzyme glycerol-3-phosphate dehydrogenase [NAD(+)] to synthesize sn-glycerol 3-phosphate. Second, the mitochondrial outer membrane enzyme glycerol-3-phosphate acyltransferase esterifies an acyl-group to the sn-1 position of sn-glycerol 3-phosphate to form 1-acyl-sn-glycerol 3-phosphate (lysophosphatidic acid or LPA). Third, the enzyme 1-acyl-sn-glycerol-3-phosphate acyltransferase converts LPA into phosphatidic acid (PA or 1,2-diacyl-sn-glycerol 3-phosphate) by esterifying an acyl-group to the sn-2 position of the glycerol backbone. PA is then transferred to the inner mitochondrial membrane to continue cardiolipin synthesis. Fourth, magnesium-dependent phosphatidate cytidylyltransferase catalyzes the conversion of PA into CDP-diacylglycerol. Fifth, CDP-diacylglycerol--glycerol-3-phosphate 3-phosphatidyltransferase synthesizes phosphatidylglycerophosphate (PGP). Sixth, phosphatidylglycerophosphatase and protein-tyrosine phosphatase dephosphorylates PGP to form phosphatidylglycerol (PG). Last, cardiolipin synthase catalyzes the synthesis of cardiolipin by transferring a phosphatidyl group from a second CDP-diacylglycerol to PG. It requires a divalent metal cation cofactor.

## References
PMID 3027100, PMID 3755721, PMID 3015943, PMID 1721057, PMID 16682971, PMID 16141072